One subsystem of AGORA2 Helicobacter pylori GAM100Ai, a genome-scale metabolic model of Helicobacter pylori GAM100Ai, version 2.01: 8 reactions and 7 genes.
Reactions are grouped by the subsystem they have in other AGORA2 strains.

1. 8-amino-7-oxononanoate synthase, EC 2.3.1.47
   L-alanine + H+ + Pimeloyl-CoA ⇌ 8-Amino-7-oxononanoate + CO2 + CoA  (cytoplasm)

2. adenosylmethionine-8-amino-7-oxononanoate transaminase, EC 2.6.1.62
   8-Amino-7-oxononanoate + S-Adenosyl-L-methionine ⇌ S-Adenosyl-4-methylthio-2-oxobutanoate + 7,8-Diaminononanoate  (cytoplasm)
   Genes: 1159019.3.135.peg

3. dethiobiotin synthase, EC 6.3.3.3
   ATP + CO2 + 7,8-Diaminononanoate → ADP + Dethiobiotin + 3 H+ + phosphate  (cytoplasm)
   Genes: 1159019.3.1323.peg

4. Biotin synthase, EC 2.8.1.6
   S-Adenosyl-L-methionine + Dethiobiotin + Sulfur → Biotin + 5-Deoxyadenosine + H+ + L-methionine  (cytoplasm)
   Genes: 1159019.3.1217.peg

5. Biotin sulfoxide reductase, EC 1.-.-.-
   d-biotin d-sulfoxide + H+ + NADH → Biotin + H2O + NAD+  (cytoplasm)
   Genes: HMPREF1391_RS05190

6. Biotin sulfoxide reductase, EC 1.-.-.-
   d-biotin d-sulfoxide + H+ + NADPH → Biotin + H2O + NADP+  (cytoplasm)
   Genes: HMPREF1391_RS05190

7. biotin-carboxyl-carrier-protein:carbon-dioxide ligase (ADP-forming)
   Holocarboxylase (biotin covalent bound to Lys residue of apoC) + ATP + Bicarbonate → ADP + Carboxybiotin-carboxyl-carrier protein + H+ + phosphate  (cytoplasm)
   Genes: unknown gene and HMPREF1391_RS06330 and HMPREF1391_RS06335 and unknown gene

8. Malonyl-CoA methyltransferase BioC, EC 2.1.1.197
   S-Adenosyl-L-methionine + Malonyl-CoA → S-Adenosyl-L-homocysteine + Malonyl-CoA methyl ester  (cytoplasm)
   Genes: 1159019.3.1432_2.peg

Subsystem: Biotin metabolism